Pathway: Metabolic pathways - Qipengyuania gelatinilytica (part 6 of 7)
KEGG pathway qge01100
Organism: Qipengyuania gelatinilytica (Prokaryotes > Bacteria > Alphaproteobacteria > Qipengyuania)
Genes are placed on KEGG's reference pathway by orthology. The organism may not use every step.

[Further reactions]
2-Methylpropanoyl-CoA <=> [Dihydrolipoyllysine-residue (2-methylpropanoyl)transferase] S-(2-methylpropanoyl)dihydrolipoyllysine. 2-Methylpropanoyl-CoA + Enzyme N6-(dihydrolipoyl)lysine <=> CoA + [Dihydrolipoyllysine-residue (2-methylpropanoyl)transferase] S-(2-methylpropanoyl)dihydrolipoyllysine (R02662, EC 2.3.1.168). Catalysed by 2-oxoisovalerate dehydrogenase E2 component (dihydrolipoyl transacylase): K3136_13745.
Phenylpyruvate <=> 2-Hydroxyphenylacetate. Phenylpyruvate + Oxygen <=> 2-Hydroxyphenylacetate + CO2 (R01372, EC 1.13.11.27). Catalysed by 4-hydroxyphenylpyruvate dioxygenase: hppD.
2-Phenylacetamide <=> Phenylacetic acid. 2-Phenylacetamide + H2O <=> Phenylacetic acid + Ammonia (R02540, EC 3.5.1.4). Catalysed by amidase: K3136_02500.
L-Phenylalanine <=> 2-Phenylacetamide. L-Phenylalanine + Oxygen <=> 2-Phenylacetamide + CO2 (R00698, EC 1.11.1.21). Catalysed by catalase-peroxidase: katG (K3136_10110).
L-Phenylalanine <=> L-Tyrosine. Tetrahydrobiopterin + L-Phenylalanine + Oxygen <=> Dihydrobiopterin + L-Tyrosine + H2O (R01795, EC 1.14.16.1). Catalysed by phenylalanine-4-hydroxylase: phhA (K3136_06935).
Mandelonitrile <=> Prunasin. Prunasin + H2O <=> Mandelonitrile + D-Glucose (R02558, EC 3.2.1.21). Catalysed by beta-glucosidase: K3136_05345, K3136_10845.
Prunasin <=> Amygdalin. Prunasin + D-Glucose <=> Amygdalin + H2O (R02985, EC 3.2.1.21). Catalysed by beta-glucosidase: K3136_05345, K3136_10845.
Quercetin <=> Isoquercitrin. Isoquercitrin + H2O <=> Quercetin + beta-D-Glucose (R13065, EC 3.2.1.21). Catalysed by beta-glucosidase: K3136_05345, K3136_10845.
4-Coumaryl alcohol <=> p-Hydroxyphenyl lignin (R04007, EC 1.11.1.21). Catalysed by catalase-peroxidase: katG.
Coniferyl alcohol <=> Guaiacyl lignin (R02596, EC 1.11.1.21). Catalysed by catalase-peroxidase: katG.
Sinapyl alcohol <=> Syringyl lignin (R03919, EC 1.11.1.21). Catalysed by catalase-peroxidase: katG.
Itaconate <=> Itaconyl-CoA. ATP + Itaconate + CoA <=> ADP + Orthophosphate + Itaconyl-CoA (R02404, EC 6.2.1.5). Catalysed by succinyl-CoA synthetase alpha subunit: sucD; succinyl-CoA synthetase beta subunit: sucC.
GTP <=> GMP. GTP + H2O <=> GMP + Diphosphate (R00426, EC 3.6.1.9). Catalysed by nucleoside triphosphate diphosphatase: mazG.
GTP <=> Guanosine 3'-diphosphate 5'-triphosphate. ATP + GTP <=> AMP + Guanosine 3'-diphosphate 5'-triphosphate (R00429, EC 2.7.6.5). Catalysed by GTP diphosphokinase / guanosine-3',5'-bis(diphosphate) 3'-diphosphatase: K3136_10770.
Guanosine 3'-diphosphate 5'-triphosphate <=> Guanosine 3',5'-bis(diphosphate). Guanosine 3'-diphosphate 5'-triphosphate + H2O <=> Guanosine 3',5'-bis(diphosphate) + Orthophosphate (R03409, EC 3.6.1.11, 3.6.1.40). Catalysed by exopolyphosphatase / guanosine-5'-triphosphate,3'-diphosphate pyrophosphatase: K3136_10300, K3136_13455.
Guanosine 3',5'-bis(diphosphate) <=> GDP. Guanosine 3',5'-bis(diphosphate) + H2O <=> GDP + Diphosphate (R00336, EC 3.1.7.2). Catalysed by GTP diphosphokinase / guanosine-3',5'-bis(diphosphate) 3'-diphosphatase: K3136_10770.
GDP <=> GTP. GTP + Pyruvate <=> GDP + Phosphoenolpyruvate (R00430, EC 2.7.1.40). Catalysed by pyruvate kinase: pyk.
Xanthosine 5'-phosphate <=> Xanthosine. Xanthosine 5'-phosphate + H2O <=> Xanthosine + Orthophosphate (R02719, EC 3.1.3.5). Catalysed by 5'/3'-nucleotidase: surE.
dGTP <=> dGMP. dGTP + H2O <=> dGMP + Diphosphate (R01855, EC 3.6.1.-). Catalysed by XTP/dITP diphosphohydrolase: rdgB (K3136_01630).
dGTP <=> Deoxyguanosine. dGTP + H2O <=> Deoxyguanosine + Triphosphate (R01856, EC 3.1.5.1). Catalysed by dGTPase: K3136_04475.
Deoxyguanosine <=> dGMP. dGMP + H2O <=> Deoxyguanosine + Orthophosphate (R01968, EC 3.1.3.5). Catalysed by 5'/3'-nucleotidase: surE.
Dihydrofolate <=> Folate. Dihydrofolate + NAD+ <=> Folate + NADH + H+ (R02235, EC 1.5.1.3). Catalysed by dihydrofolate reductase: K3136_09015.
Folate <=> Tetrahydrofolate. Tetrahydrofolate + 2 NAD+ <=> Folate + 2 NADH + 2 H+ (R00937, EC 1.5.1.3). Catalysed by dihydrofolate reductase: K3136_09015.
Tetrahydrofolate <=> 10-Formyltetrahydrofolate. 10-Formyltetrahydrofolate + H2O <=> Formate + Tetrahydrofolate (R00944, EC 3.5.1.10). Catalysed by formyltetrahydrofolate deformylase: purU (K3136_06740).
Folinic acid <=> 5,10-Methenyltetrahydrofolate. ATP + Folinic acid + H+ <=> ADP + Orthophosphate + 5,10-Methenyltetrahydrofolate (R02301, EC 6.3.3.2). Catalysed by 5-formyltetrahydrofolate cyclo-ligase: K3136_13765.
Tetrahydrofolate <=> 10-Formyltetrahydrofolate. L-Methionyl-tRNA + 10-Formyltetrahydrofolate <=> Tetrahydrofolate + N-Formylmethionyl-tRNA (R03940, EC 2.1.2.9). Catalysed by methionyl-tRNA formyltransferase: fmt (K3136_04750).
Tetrahydrofolate <=> 5,10-Methenyltetrahydrofolate. 5'-Phosphoribosylglycinamide + 5,10-Methenyltetrahydrofolate + H2O <=> 5'-Phosphoribosyl-N-formylglycinamide + Tetrahydrofolate (R04326, EC 2.1.2.2). Catalysed by phosphoribosylglycinamide formyltransferase 1: purN.
Folate <=> Tetrahydrofolate. Tetrahydrofolate + 2 NADP+ <=> Folate + 2 NADPH + 2 H+ (R00940, EC 1.5.1.3). Catalysed by dihydrofolate reductase: K3136_09015.
Dihydrofolate <=> Folate. Dihydrofolate + NADP+ <=> Folate + NADPH + H+ (R02236, EC 1.5.1.3). Catalysed by dihydrofolate reductase: K3136_09015.
Thiosulfate <=> Sulfite. Thiosulfate + Cyanide ion <=> Sulfite + Thiocyanate (R01931, EC 2.8.1.1). Catalysed by thiosulfate/3-mercaptopyruvate sulfurtransferase: K3136_04985.
AMP <=> Adenine. AMP + H2O <=> Adenine + D-Ribose 5-phosphate (R00182, EC 3.2.2.4). Catalysed by AMP nucleosidase: K3136_00445.
Adenosine <=> Adenine. Adenosine + Orthophosphate <=> Adenine + alpha-D-Ribose 1-phosphate (R01561, EC 2.4.2.1). Catalysed by purine-nucleoside/S-methyl-5'-thioadenosine phosphorylase / adenosine deaminase: pgeF.
AMP <=> Adenine. AMP + Diphosphate <=> Adenine + 5-Phospho-alpha-D-ribose 1-diphosphate (R00190, EC 2.4.2.7). Catalysed by adenine phosphoribosyltransferase: K3136_09110.
ATP <=> AMP. ATP + H2O <=> AMP + Diphosphate (R00087, EC 3.6.1.9). Catalysed by nucleoside triphosphate diphosphatase: mazG.
dATP <=> dADP. dATP + Pyruvate <=> dADP + Phosphoenolpyruvate (R01138, EC 2.7.1.40). Catalysed by pyruvate kinase: pyk.
dADP <=> dAMP. ATP + dAMP <=> ADP + dADP (R01547, EC 2.7.4.3). Catalysed by adenylate kinase: K3136_02575.
dAMP <=> Deoxyadenosine. dAMP + H2O <=> Deoxyadenosine + Orthophosphate (R02088, EC 3.1.3.5). Catalysed by 5'/3'-nucleotidase: surE.
Sulfite <=> Sulfate. Sulfite + Quinone + H2O <=> Sulfate + Hydroquinone (R11487, EC 1.8.5.6). Catalysed by sulfite dehydrogenase (quinone) subunit SoeA: K3136_06645; sulfite dehydrogenase (quinone) subunit SoeB: K3136_06640; sulfite dehydrogenase (quinone) subunit SoeC: K3136_06635.
L-Methionine <=> Methanethiol. L-Methionine + H2O <=> Methanethiol + Ammonia + 2-Oxobutanoate (R00654, EC 4.4.1.11). Catalysed by methionine-gamma-lyase: K3136_03880, K3136_10705.
L-Methionine <=> L-Methionine S-oxide. L-Methionine + Thioredoxin disulfide + H2O <=> L-Methionine S-oxide + Thioredoxin (R02025, EC 1.8.4.14). Catalysed by L-methionine (R)-S-oxide reductase: K3136_08655.
Cob(I)yrinate a,c diamide <=> Adenosyl cobyrinate a,c diamide. Cob(I)yrinate a,c diamide + ATP <=> Adenosyl cobyrinate a,c diamide + Triphosphate (R05220, EC 2.5.1.17). Catalysed by cob(I)alamin adenosyltransferase: K3136_09645.
1-(5'-Phosphoribosyl)-5-amino-4-imidazolecarboxamide <=> 5-Amino-4-imidazolecarboxyamide. 1-(5'-Phosphoribosyl)-5-amino-4-imidazolecarboxamide + Diphosphate <=> 5-Amino-4-imidazolecarboxyamide + 5-Phospho-alpha-D-ribose 1-diphosphate (R04378, EC 2.4.2.7). Catalysed by adenine phosphoribosyltransferase: K3136_09110.
Dimethylallyl diphosphate <=> tRNA containing 6-isopentenyladenosine. Dimethylallyl diphosphate + tRNA adenine <=> Diphosphate + tRNA containing 6-isopentenyladenosine (R01122, EC 2.5.1.75). Catalysed by tRNA dimethylallyltransferase: miaA (K3136_00100).
3-Methyl-2-oxobutanoic acid <=> L-Valine. L-Valine + H2O + NAD+ <=> 3-Methyl-2-oxobutanoic acid + Ammonia + NADH + H+ (R01434, EC 1.4.1.9). Catalysed by leucine dehydrogenase: K3136_03395.
3-Methyl-2-oxobutanoic acid <=> [Dihydrolipoyllysine-residue (2-methylpropanoyl)transferase] S-(2-methylpropanoyl)dihydrolipoyllysine. 3-Methyl-2-oxobutanoic acid + Enzyme N6-(lipoyl)lysine <=> [Dihydrolipoyllysine-residue (2-methylpropanoyl)transferase] S-(2-methylpropanoyl)dihydrolipoyllysine + CO2 (R01701, EC 1.2.4.4). Catalysed by 2-oxoisovalerate dehydrogenase E1 component subunit alpha: K3136_13730; 2-oxoisovalerate dehydrogenase E1 component subunit beta: K3136_13740.
2-Oxobutanoate <=> 2-(alpha-Hydroxypropyl)thiamine diphosphate. 2-Oxobutanoate + Thiamin diphosphate <=> 2-(alpha-Hydroxypropyl)thiamine diphosphate + CO2 (R10996, EC 1.2.4.4). Catalysed by 2-oxoisovalerate dehydrogenase E1 component subunit alpha: K3136_13730; 2-oxoisovalerate dehydrogenase E1 component subunit beta: K3136_13740.
2-(alpha-Hydroxypropyl)thiamine diphosphate <=> Enzyme N6-(S-propyldihydrolipoyl)lysine. 2-(alpha-Hydroxypropyl)thiamine diphosphate + Enzyme N6-(lipoyl)lysine <=> Enzyme N6-(S-propyldihydrolipoyl)lysine + Thiamin diphosphate (R10997, EC 1.2.4.4). Catalysed by 2-oxoisovalerate dehydrogenase E1 component subunit alpha: K3136_13730; 2-oxoisovalerate dehydrogenase E1 component subunit beta: K3136_13740.
(S)-3-Methyl-2-oxopentanoic acid <=> L-Isoleucine. L-Isoleucine + NAD+ + H2O <=> (S)-3-Methyl-2-oxopentanoic acid + Ammonia + NADH + H+ (R02196, EC 1.4.1.9). Catalysed by leucine dehydrogenase: K3136_03395.
(S)-3-Methyl-2-oxopentanoic acid <=> [Dihydrolipoyllysine-residue (2-methylpropanoyl)transferase] S-(2-methylbutanoyl)dihydrolipoyllysine. (S)-3-Methyl-2-oxopentanoic acid + Enzyme N6-(lipoyl)lysine <=> [Dihydrolipoyllysine-residue (2-methylpropanoyl)transferase] S-(2-methylbutanoyl)dihydrolipoyllysine + CO2 (R04225, EC 1.2.4.4). Catalysed by 2-oxoisovalerate dehydrogenase E1 component subunit alpha: K3136_13730; 2-oxoisovalerate dehydrogenase E1 component subunit beta: K3136_13740.
(S)-2-Methylbutanoyl-CoA <=> [Dihydrolipoyllysine-residue (2-methylpropanoyl)transferase] S-(2-methylbutanoyl)dihydrolipoyllysine. (S)-2-Methylbutanoyl-CoA + Enzyme N6-(dihydrolipoyl)lysine <=> CoA + [Dihydrolipoyllysine-residue (2-methylpropanoyl)transferase] S-(2-methylbutanoyl)dihydrolipoyllysine (R03174, EC 2.3.1.168). Catalysed by 2-oxoisovalerate dehydrogenase E2 component (dihydrolipoyl transacylase): K3136_13745.
D-Fructose <=> D-Fructose 6-phosphate. ATP + D-Fructose <=> ADP + D-Fructose 6-phosphate (R00760, EC 2.7.1.4). Catalysed by fructokinase: K3136_05840.
D-Fructose 1-phosphate <=> Glycerone phosphate. D-Fructose 1-phosphate <=> Glycerone phosphate + D-Glyceraldehyde (R02568, EC 4.1.2.13). Catalysed by fructose-bisphosphate aldolase, class I: K3136_13805.
D-Mannose <=> D-Mannose 6-phosphate. Protein N(pi)-phospho-L-histidine + D-Mannose <=> Protein histidine + D-Mannose 6-phosphate (R02630, EC 2.7.1.191). Catalysed by mannose PTS system EIIA component: K3136_04705.
alpha-D-Glucose <=> beta-D-Glucose (R01602, EC 5.1.3.3). Catalysed by aldose 1-epimerase: K3136_05760.
beta-D-Glucose <=> beta-D-Glucose 6-phosphate. ATP + beta-D-Glucose <=> ADP + beta-D-Glucose 6-phosphate (R01600, EC 2.7.1.2). Catalysed by glucokinase: glk.
CTP <=> CMP. CTP + H2O <=> CMP + Diphosphate (R00515, EC 3.6.1.9, 3.6.1.-). Catalysed by nucleoside triphosphate diphosphatase: mazG; nucleoside triphosphate pyrophosphatase: K3136_04335, K3136_08580.
CMP <=> Cytidine. CMP + H2O <=> Cytidine + Orthophosphate (R00511, EC 3.1.3.5). Catalysed by 5'/3'-nucleotidase: surE.
Cytidine <=> Uridine. Cytidine + H2O <=> Uridine + Ammonia (R01878, EC 3.5.4.5). Catalysed by cytidine deaminase: K3136_06520.
CDP <=> CMP. ATP + CMP <=> ADP + CDP (R00512, EC 2.7.4.25). Catalysed by CMP/dCMP kinase: K3136_00320.
dCTP <=> dUTP. dCTP + H2O <=> dUTP + Ammonia (R02325, EC 3.5.4.13). Catalysed by dCTP deaminase: dcd (K3136_07225).
dUDP <=> dUMP. ATP + dUMP <=> ADP + dUDP (R02098, EC 2.7.4.9). Catalysed by dTMP kinase: tmk.
L-Serine <=> Dehydroalanine. L-Serine <=> Dehydroalanine + H2O (R00590, EC 4.3.1.17). Catalysed by L-serine dehydratase: K3136_07465.
L-Serine <=> 5,10-Methylenetetrahydromethanopterin. L-Serine + 5,6,7,8-Tetrahydromethanopterin <=> 5,10-Methylenetetrahydromethanopterin + Glycine + H2O (R09099, EC 2.1.2.1). Catalysed by glycine hydroxymethyltransferase: K3136_01995.
N-Acetyl-D-glucosamine <=> N-Acetyl-alpha-D-glucosamine 1-phosphate. N-Acetyl-D-glucosamine + ATP <=> N-Acetyl-alpha-D-glucosamine 1-phosphate + ADP (R08968, EC 2.7.1.162, 2.7.1.-). Catalysed by N-acetylmuramate 1-kinase: K3136_02775.
Chitobiose <=> N-Acetyl-D-glucosamine. Chitobiose + H2O <=> 2 N-Acetyl-D-glucosamine (R00022, EC 3.2.1.52). Catalysed by beta-N-acetylhexosaminidase: nagZ (K3136_12035).
Uroporphyrinogen I <=> Coproporphyrinogen I. Uroporphyrinogen I <=> Coproporphyrinogen I + 4 CO2 (R04972, EC 4.1.1.37). Catalysed by uroporphyrinogen decarboxylase: hemE.
Heme <=> Heme O. Heme + H2O + trans,trans-Farnesyl diphosphate <=> Heme O + Diphosphate (R07411, EC 2.5.1.141). Catalysed by heme o synthase: K3136_04085.
Heme O <=> Heme A. Heme O + H2O + 2 Acceptor <=> Heme A + 2 Reduced acceptor (R07412, EC 1.17.99.9). Catalysed by heme a synthase: K3136_08435.
L-Proline <=> Hydroxyproline. L-Proline + 2-Oxoglutarate + Oxygen <=> Hydroxyproline + Succinate + CO2 (R01252, EC 1.14.11.2). Catalysed by prolyl 4-hydroxylase: K3136_03405, K3136_03820.
Hydroxyproline <=> L-1-Pyrroline-3-hydroxy-5-carboxylate. Hydroxyproline + NAD+ <=> L-1-Pyrroline-3-hydroxy-5-carboxylate + NADH + H+ (R03291, EC 1.5.1.2). Catalysed by pyrroline-5-carboxylate reductase: K3136_00590, K3136_12285.
Hydroxyproline <=> L-1-Pyrroline-3-hydroxy-5-carboxylate. Hydroxyproline + NADP+ <=> L-1-Pyrroline-3-hydroxy-5-carboxylate + NADPH + H+ (R03293, EC 1.5.1.2). Catalysed by pyrroline-5-carboxylate reductase: K3136_00590, K3136_12285.
UMP <=> UTP. UTP + H2O <=> UMP + Diphosphate (R00662, EC 3.6.1.9, 3.6.1.-). Catalysed by nucleoside triphosphate diphosphatase: mazG; nucleoside triphosphate pyrophosphatase: K3136_04335, K3136_08580.
UMP <=> Uridine. UMP + H2O <=> Uridine + Orthophosphate (R00963, EC 3.1.3.5). Catalysed by 5'/3'-nucleotidase: surE.
Thiamin diphosphate <=> Thiamin triphosphate. Thiamin diphosphate + ADP <=> Thiamin triphosphate + AMP (R11319, EC 2.7.4.3). Catalysed by adenylate kinase: K3136_02575.
Inositol 1-phosphate <=> myo-Inositol. Inositol 1-phosphate + H2O <=> myo-Inositol + Orthophosphate (R01185, EC 3.1.3.25). Catalysed by myo-inositol-1(or 4)-monophosphatase: K3136_08975, K3136_13845.
2-Polyprenyl-6-methoxyphenol <=> 2-Polyprenyl-6-methoxy-1,4-benzoquinone. 2-Polyprenyl-6-methoxyphenol + Oxygen <=> 2-Polyprenyl-6-methoxy-1,4-benzoquinone + H2O (R08773, EC 1.14.13.-). Catalysed by 2-octaprenyl-6-methoxyphenol hydroxylase: K3136_12480.
2-Polyprenyl-6-methoxy-1,4-benzoquinone <=> 2-Polyprenyl-3-methyl-6-methoxy-1,4-benzoquinone. 2-Polyprenyl-6-methoxy-1,4-benzoquinone + S-Adenosyl-L-methionine <=> 2-Polyprenyl-3-methyl-6-methoxy-1,4-benzoquinone + S-Adenosyl-L-homocysteine (R08774). Catalysed by demethylmenaquinone methyltransferase / 2-methoxy-6-polyprenyl-1,4-benzoquinol methylase: K3136_06835.
2-Polyprenyl-3-methyl-6-methoxy-1,4-benzoquinone <=> 2-Polyprenyl-3-methyl-5-hydroxy-6-methoxy-1,4-benzoquinone. 2-Polyprenyl-3-methyl-6-methoxy-1,4-benzoquinone + Reduced acceptor + Oxygen <=> 2-Polyprenyl-3-methyl-5-hydroxy-6-methoxy-1,4-benzoquinone + Acceptor + H2O (R08775, EC 1.14.13.-). Catalysed by 3-demethoxyubiquinol 3-hydroxylase: K3136_08840.
Links Ubiquinol and Ubiquinone. 2 Ubiquinol + Oxygen + 4 H+ <=> 2 Ubiquinone + 2 H2O + 4 H+ (R11325, EC 7.1.1.7). Catalysed by cytochrome bd ubiquinol oxidase subunit I: K3136_10750; cytochrome bd ubiquinol oxidase subunit II: cydB (K3136_10745).
Links Ubiquinol and Ubiquinone. 2 Ubiquinol + Oxygen + 8 H+ <=> 2 Ubiquinone + 2 H2O + 8 H+ (R11335, EC 7.1.1.3). Catalysed by cytochrome o ubiquinol oxidase subunit II: K3136_05475; cytochrome o ubiquinol oxidase subunit I: K3136_05480.
Carboxynorspermidine <=> Norspermidine. Carboxynorspermidine <=> Norspermidine + CO2 (R09082, EC 4.1.1.96). Catalysed by carboxynorspermidine decarboxylase: K3136_13245.
meso-2,6-Diaminoheptanedioate <=> UDP-N-acetylmuramoyl-L-alanyl-gamma-D-glutamyl-meso-2,6-diaminopimelate. ATP + UDP-N-acetylmuramoyl-L-alanyl-D-glutamate + meso-2,6-Diaminoheptanedioate <=> ADP + Orthophosphate + UDP-N-acetylmuramoyl-L-alanyl-gamma-D-glutamyl-meso-2,6-diaminopimelate (R02788, EC 6.3.2.13). Catalysed by UDP-N-acetylmuramoyl-L-alanyl-D-glutamate--2,6-diaminopimelate ligase: K3136_12215.
UDP-N-acetylmuramoyl-L-alanyl-gamma-D-glutamyl-meso-2,6-diaminopimelate <=> UDP-N-acetylmuramoyl-L-alanyl-D-glutamyl-6-carboxy-L-lysyl-D-alanyl-D-alanine. ATP + UDP-N-acetylmuramoyl-L-alanyl-gamma-D-glutamyl-meso-2,6-diaminopimelate + D-Alanyl-D-alanine <=> ADP + Orthophosphate + UDP-N-acetylmuramoyl-L-alanyl-D-glutamyl-6-carboxy-L-lysyl-D-alanyl-D-alanine (R04617, EC 6.3.2.10). Catalysed by UDP-N-acetylmuramoyl-tripeptide--D-alanyl-D-alanine ligase: K3136_12220.
UDP-N-acetylmuramoyl-L-alanyl-D-glutamyl-6-carboxy-L-lysyl-D-alanyl-D-alanine <=> Undecaprenyl-diphospho-N-acetylmuramoyl-L-alanyl-D-glutamyl-meso-2,6-diaminopimeloyl-D-alanyl-D-alanine. UDP-N-acetylmuramoyl-L-alanyl-D-glutamyl-6-carboxy-L-lysyl-D-alanyl-D-alanine + di-trans,poly-cis-Undecaprenyl phosphate <=> UMP + Undecaprenyl-diphospho-N-acetylmuramoyl-L-alanyl-D-glutamyl-meso-2,6-diaminopimeloyl-D-alanyl-D-alanine (R05630, EC 2.7.8.13). Catalysed by phospho-N-acetylmuramoyl-pentapeptide-transferase: mraY (K3136_12225).
Undecaprenyl-diphospho-N-acetylmuramoyl-L-alanyl-D-glutamyl-meso-2,6-diaminopimeloyl-D-alanyl-D-alanine <=> Undecaprenyl-diphospho-N-acetylmuramoyl-(N-acetylglucosamine)-L-alanyl-D-glutamyl-meso-2,6-diaminopimeloyl-D-alanyl-D-alanine. Undecaprenyl-diphospho-N-acetylmuramoyl-L-alanyl-D-glutamyl-meso-2,6-diaminopimeloyl-D-alanyl-D-alanine + UDP-N-acetyl-alpha-D-glucosamine <=> Undecaprenyl-diphospho-N-acetylmuramoyl-(N-acetylglucosamine)-L-alanyl-D-glutamyl-meso-2,6-diaminopimeloyl-D-alanyl-D-alanine + UDP (R05032, EC 2.4.1.227). Catalysed by UDP-N-acetylglucosamine--N-acetylmuramyl-(pentapeptide) pyrophosphoryl-undecaprenol N-acetylglucosamine transferase: murG (K3136_12240).
UDP-glucose <=> D-Glucose 1-phosphate. UDP-glucose + H2O <=> UMP + D-Glucose 1-phosphate (R00287, EC 3.6.1.9). Catalysed by nucleoside triphosphate diphosphatase: mazG.
Sucrose <=> D-Glucose + D-Fructose. Sucrose + H2O <=> D-Fructose + D-Glucose (R00801, EC 3.2.1.20). Catalysed by alpha-glucosidase: K3136_12305, K3136_12310.
D-Glucose <=> Sucrose. D-Glucose + Levan <=> Sucrose + Levan (R05140, EC 2.4.1.10). Catalysed by levansucrase: K3136_05835.
UDP-glucose <=> alpha,alpha'-Trehalose 6-phosphate. UDP-glucose + alpha-D-Glucose 6-phosphate <=> UDP + alpha,alpha'-Trehalose 6-phosphate (R02737, EC 2.4.1.15). Catalysed by trehalose 6-phosphate synthase: K3136_13195.
alpha,alpha'-Trehalose 6-phosphate <=> alpha,alpha-Trehalose. alpha,alpha'-Trehalose 6-phosphate + H2O <=> alpha,alpha-Trehalose + Orthophosphate (R02778, EC 3.1.3.12). Catalysed by trehalose 6-phosphate phosphatase: otsB (K3136_13185).
Cellobiose <=> D-Glucose. Cellobiose + H2O <=> 2 D-Glucose (R00306, EC 3.2.1.21). Catalysed by beta-glucosidase: K3136_05345, K3136_10845.
Cellodextrin <=> Cellobiose. Cellodextrin + (n-2) H2O <=> (n-2) D-Glucose + Cellobiose (R02887, EC 3.2.1.21). Catalysed by beta-glucosidase: K3136_05345, K3136_10845.
beta-D-Glucoside <=> D-Glucose. beta-D-Glucoside + H2O <=> D-Glucose + ROH (R03527, EC 3.2.1.21). Catalysed by beta-glucosidase: K3136_05345, K3136_10845.
D-Glucuronolactone <=> D-Glucarate. D-Glucuronolactone + NAD+ + 2 H2O <=> D-Glucarate + NADH + H+ (R02957, EC 1.2.1.3). Catalysed by aldehyde dehydrogenase (NAD+): K3136_06625.
O-Succinyl-L-homoserine <=> L-Homocysteine. O-Succinyl-L-homoserine + Hydrogen sulfide <=> L-Homocysteine + Succinate (R01288, EC 2.5.1.-). Catalysed by O-succinylhomoserine sulfhydrylase: K3136_13420.
Indole-3-acetaldehyde <=> Indole-3-acetate. Indole-3-acetaldehyde + NAD+ + H2O <=> Indole-3-acetate + NADH + H+ (R02678, EC 1.2.1.3). Catalysed by aldehyde dehydrogenase (NAD+): K3136_06625.
(Indol-3-yl)acetamide <=> Indole-3-acetate. (Indol-3-yl)acetamide + H2O <=> Indole-3-acetate + Ammonia (R03096, EC 3.5.1.4). Catalysed by amidase: K3136_02500.
3-Indoleacetonitrile <=> Indole-3-acetate. 3-Indoleacetonitrile + 2 H2O <=> Indole-3-acetate + Ammonia (R03093, EC 3.5.5.1). Catalysed by nitrilase: K3136_00370.
L-Formylkynurenine <=> Formylanthranilate. L-Formylkynurenine + H2O <=> Formylanthranilate + L-Alanine (R03936, EC 3.7.1.3). Catalysed by kynureninase: kynU.
Formylanthranilate <=> Anthranilate. Formylanthranilate + H2O <=> Formate + Anthranilate (R00988, EC 3.5.1.9). Catalysed by arylformamidase: kynB.
Anthranilate <=> L-Kynurenine. L-Kynurenine + H2O <=> Anthranilate + L-Alanine (R00987, EC 3.7.1.3). Catalysed by kynureninase: kynU.
3-Hydroxyanthranilate <=> Cinnavalininate. 2 3-Hydroxyanthranilate + 4 Oxygen <=> Cinnavalininate + 2 Superoxide + 2 Hydrogen peroxide + 2 H+ (R02670, EC 1.11.1.21, 1.11.1.6). Catalysed by catalase: K3136_10105; catalase-peroxidase: katG.
Nicotinate D-ribonucleotide <=> Deamino-NAD+. Deamino-NAD+ + H2O <=> AMP + Nicotinate D-ribonucleotide (R03004, EC 3.6.1.22, 3.6.1.9). Catalysed by NAD+ diphosphatase: nudC (K3136_13030); nucleoside triphosphate diphosphatase: mazG.
Nicotinate D-ribonucleotide <=> Nicotinate D-ribonucleoside. Nicotinate D-ribonucleotide + H2O <=> Nicotinate D-ribonucleoside + Orthophosphate (R03346, EC 3.1.3.5). Catalysed by 5'/3'-nucleotidase: surE.
NAD+ <=> NADP+. ATP + NAD+ <=> ADP + NADP+ (R00104, EC 2.7.1.23). Catalysed by NAD+ kinase: K3136_13675.
NAD+ <=> Nicotinamide. NAD+ + Histone N6-acetyl-L-lysine + H2O <=> Nicotinamide + Histone-L-lysine + O-Acetyl-ADP-ribose + H+ (R10633, EC 2.3.1.286). Catalysed by NAD-dependent protein deacetylase/lipoamidase: K3136_06370.
NAD+ <=> Nicotinamide. NAD+ + Protein N6-acetyl-L-lysine + H2O <=> Nicotinamide + Protein lysine + O-Acetyl-ADP-ribose + H+ (R10634, EC 2.3.1.286). Catalysed by NAD-dependent protein deacetylase/lipoamidase: K3136_06370.
NAD+ <=> NADP+. NADPH + NAD+ + H+ <=> NADP+ + NADH + H+ (R13176, EC 7.1.1.1). Catalysed by proton-translocating NAD(P)+ transhydrogenase subunit alpha: K3136_04515, K3136_04525; proton-translocating NAD(P)+ transhydrogenase subunit beta: K3136_04510.
dGDP <=> dGTP. dGTP + Pyruvate <=> dGDP + Phosphoenolpyruvate (R01858, EC 2.7.1.40). Catalysed by pyruvate kinase: pyk.
dGDP <=> dGMP. ATP + dGMP <=> ADP + dGDP (R02090, EC 2.7.4.8). Catalysed by guanylate kinase: gmk.
dCDP <=> dCMP. ATP + dCMP <=> ADP + dCDP (R01665, EC 2.7.4.25). Catalysed by CMP/dCMP kinase: K3136_00320.
4-Methyl-2-oxopentanoate <=> L-Leucine. L-Leucine + H2O + NAD+ <=> 4-Methyl-2-oxopentanoate + Ammonia + NADH + H+ (R01088, EC 1.4.1.9). Catalysed by leucine dehydrogenase: K3136_03395.
Links Enzyme N6-(lipoyl)lysine + 4-Methyl-2-oxopentanoate and [Dihydrolipoyllysine-residue (2-methylpropanoyl)transferase] S-(3-methylbutanoyl)dihydrolipoyllysine. 4-Methyl-2-oxopentanoate + Enzyme N6-(lipoyl)lysine <=> [Dihydrolipoyllysine-residue (2-methylpropanoyl)transferase] S-(3-methylbutanoyl)dihydrolipoyllysine + CO2 (R01702, EC 1.2.4.4). Catalysed by 2-oxoisovalerate dehydrogenase E1 component subunit alpha: K3136_13730; 2-oxoisovalerate dehydrogenase E1 component subunit beta: K3136_13740.
L-Alanine <=> Pyruvate. L-Alanine + NAD+ + H2O <=> Pyruvate + Ammonia + NADH + H+ (R00396, EC 1.4.1.1). Catalysed by alanine dehydrogenase: ald (K3136_07095).
L-Alanine <=> D-Alanine (R00401, EC 5.1.1.1). Catalysed by alanine racemase: alr (K3136_01560).
4-Guanidinobutanamide <=> 4-Guanidinobutanoate. 4-Guanidinobutanamide + H2O <=> 4-Guanidinobutanoate + Ammonia (R03180, EC 3.5.1.4). Catalysed by amidase: K3136_02500.
Indole <=> L-Tryptophan. L-Serine + Indole <=> L-Tryptophan + H2O (R00674, EC 4.2.1.20). Catalysed by tryptophan synthase alpha chain: trpA; tryptophan synthase beta chain: trpB.
Pyridoxal phosphate <=> Pyridoxamine phosphate. Pyridoxamine phosphate + H2O + Oxygen <=> Pyridoxal phosphate + Ammonia + Hydrogen peroxide (R00277, EC 1.4.3.5). Catalysed by pyridoxamine 5'-phosphate oxidase: K3136_03805, pdxH.
O-Phospho-L-serine <=> L-Cysteine. O-Phospho-L-serine + Hydrogen sulfide <=> L-Cysteine + Orthophosphate (R07274, EC 2.5.1.47). Catalysed by cysteine synthase: cysK, K3136_12180.
Thymidine <=> dTMP. ATP + Thymidine <=> ADP + dTMP (R01567, EC 2.7.1.21). Catalysed by thymidine kinase: K3136_05060.
dTTP <=> dTMP. dTTP + H2O <=> dTMP + Diphosphate (R11323, EC 3.6.1.9, 3.6.1.-). Catalysed by nucleoside triphosphate diphosphatase: mazG; nucleoside triphosphate pyrophosphatase: K3136_04335, K3136_08580.
Thymidine <=> dTMP. dTMP + H2O <=> Thymidine + Orthophosphate (R01569, EC 3.1.3.5). Catalysed by 5'/3'-nucleotidase: surE.
Biotin <=> Biotinyl-5'-AMP. ATP + Biotin <=> Diphosphate + Biotinyl-5'-AMP (R01074, EC 6.3.4.15). Catalysed by BirA family transcriptional regulator, biotin operon repressor / biotin---[acetyl-CoA-carboxylase] ligase: K3136_01135.
Biotinyl-5'-AMP <=> Holo-[carboxylase]. Biotinyl-5'-AMP + Apo-[carboxylase] <=> AMP + Holo-[carboxylase] (R05145, EC 6.3.4.15). Catalysed by BirA family transcriptional regulator, biotin operon repressor / biotin---[acetyl-CoA-carboxylase] ligase: K3136_01135.
HCO3- <=> CO2. HCO3- + H+ <=> CO2 + H2O (R10092, EC 4.2.1.1). Catalysed by carbonic anhydrase: K3136_01375.
Maltose <=> D-Glucose. Maltose + H2O <=> 2 D-Glucose (R00028, EC 3.2.1.20). Catalysed by alpha-glucosidase: K3136_12305, K3136_12310.
Tetrahydrobiopterin <=> 4a-Hydroxytetrahydrobiopterin. L-Phenylalanine + Tetrahydrobiopterin + Oxygen <=> L-Tyrosine + 4a-Hydroxytetrahydrobiopterin (R07211, EC 1.14.16.1). Catalysed by phenylalanine-4-hydroxylase: phhA.
4a-Hydroxytetrahydrobiopterin <=> Dihydrobiopterin. 4a-Hydroxytetrahydrobiopterin <=> Dihydrobiopterin + H2O (R04734, EC 4.2.1.96). Catalysed by 4a-hydroxytetrahydrobiopterin dehydratase: K3136_12160.
Tetrahydrobiopterin <=> 7,8-Dihydrobiopterin. Tetrahydrobiopterin + NADP+ <=> 7,8-Dihydrobiopterin + NADPH + H+ (R11765, EC 1.5.1.3). Catalysed by dihydrofolate reductase: K3136_09015.
Naringenin <=> Naringenin 7-O-beta-D-glucoside. Naringenin 7-O-beta-D-glucoside + H2O <=> Naringenin + beta-D-Glucose (R13081, EC 3.2.1.21). Catalysed by beta-glucosidase: K3136_05345, K3136_10845.
(S)-4-Hydroxymandelonitrile <=> Dhurrin. Dhurrin + H2O <=> (S)-4-Hydroxymandelonitrile + beta-D-Glucose (R10035, EC 3.2.1.21). Catalysed by beta-glucosidase: K3136_05345, K3136_10845.
S-(Hydroxymethyl)glutathione <=> S-Formylglutathione. S-(Hydroxymethyl)glutathione + NAD+ <=> S-Formylglutathione + NADH + H+ (R06983, EC 1.1.1.284). Catalysed by S-(hydroxymethyl)glutathione dehydrogenase / alcohol dehydrogenase: K3136_06865, K3136_10535.
S-Formylglutathione <=> Formate. S-Formylglutathione + H2O <=> Formate + Glutathione (R00527, EC 3.1.2.12). Catalysed by S-formylglutathione hydrolase: fghA (K3136_06885).
Molybdoenzyme molybdenum cofactor <=> Cytidylyl molybdenum cofactor. Molybdoenzyme molybdenum cofactor + CTP <=> Cytidylyl molybdenum cofactor + Diphosphate (R11582, EC 2.7.7.76). Catalysed by molybdenum cofactor cytidylyltransferase: K3136_10330.
Propanoate <=> Propanoyl-CoA. ATP + Propanoate + CoA <=> AMP + Diphosphate + Propanoyl-CoA (R00925, EC 6.2.1.1). Catalysed by acetyl-CoA synthetase: acs.
myo-Inositol 4-phosphate <=> myo-Inositol. myo-Inositol 4-phosphate + H2O <=> myo-Inositol + Orthophosphate (R01186, EC 3.1.3.25). Catalysed by myo-inositol-1(or 4)-monophosphatase: K3136_08975, K3136_13845.
